Cardiolipin Biosynthesis CL(a-13:0/18:0/i-18:0/i-24:0) (SMP0239683)

Organism: Homo sapiens
Category: Metabolite Pathway / Metabolic

Summary:
Cardiolipin (CL) is an important component of the inner mitochondrial membrane where it constitutes about 20% of the total lipid composition. It is essential for the optimal function of numerous enzymes that are involved in mitochondrial energy metabolism (Wikipedia). Cardiolipin biosynthesis occurs mainly in the mitochondria, but there also exists an alternative synthesis route for CDP-diacylglycerol that takes place in the endoplasmic reticulum. This second route may supplement this pathway. All membrane-localized enzymes are coloured dark green in the image. First, dihydroxyacetone phosphate (or glycerone phosphate) from glycolysis is used by the cytosolic enzyme glycerol-3-phosphate dehydrogenase [NAD(+)] to synthesize sn-glycerol 3-phosphate. Second, the mitochondrial outer membrane enzyme glycerol-3-phosphate acyltransferase esterifies an acyl-group to the sn-1 position of sn-glycerol 3-phosphate to form 1-acyl-sn-glycerol 3-phosphate (lysophosphatidic acid or LPA). Third, the enzyme 1-acyl-sn-glycerol-3-phosphate acyltransferase converts LPA into phosphatidic acid (PA or 1,2-diacyl-sn-glycerol 3-phosphate) by esterifying an acyl-group to the sn-2 position of the glycerol backbone. PA is then transferred to the inner mitochondrial membrane to continue cardiolipin synthesis. Fourth, magnesium-dependent phosphatidate cytidylyltransferase catalyzes the conversion of PA into CDP-diacylglycerol. Fifth, CDP-diacylglycerol--glycerol-3-phosphate 3-phosphatidyltransferase synthesizes phosphatidylglycerophosphate (PGP). Sixth, phosphatidylglycerophosphatase and protein-tyrosine phosphatase dephosphorylates PGP to form phosphatidylglycerol (PG). Last, cardiolipin synthase catalyzes the synthesis of cardiolipin by transferring a phosphatidyl group from a second CDP-diacylglycerol to PG. It requires a divalent metal cation cofactor.

Reactions among these elements:
1. Dihydroxyacetone phosphate + NADH => Glycerol 3-phosphate + NAD; catalysed by Glycerol-3-phosphate dehydrogenase [NAD(+)], cytoplasmic (GPD1)
2. Anteisotridecanoyl-CoA + Glycerol 3-phosphate => Coenzyme A + LysoPA(a-13:0/0:0); catalysed by Glycerol-3-phosphate acyltransferase (GPAM)

Proteins:
Glycerol-3-phosphate dehydrogenase [NAD(+)], cytoplasmic (GPD1, P21695); 1-Acyl-sn-glycerol-3-phosphate acyltransferase epsilon (AGPAT5, Q9NUQ2); Phosphatidate cytidylyltransferase 2 (CDS2, O95674); CDP-diacylglycerol--glycerol-3-phosphate 3-phosphatidyltransferase, mitochondrial (PGS1, Q32NB8); Phosphatidylglycerophosphatase and protein-tyrosine phosphatase 1 (PTPMT1, Q8WUK0); Cardiolipin synthase (CRLS1, Q9UJA2); Glycerol-3-phosphate acyltransferase

Genes in the diagram:
GPAM

Metabolites:
Anteisotridecanoyl-CoA; CDP-DG(i-18:0/i-24:0); Coenzyme A; Cytidine monophosphate; Cytidine triphosphate; Dihydroxyacetone phosphate; Glycerol 3-phosphate; Hydrogen Ion; LysoPA(a-13:0/0:0); NAD; NADH; PG(16:0/16:0); Phosphate; Pyrophosphate; Stearoyl-CoA; Water

References:
PMID 16678169, PMID 21173190, PMID 22409430, PMID 18238778, PMID 16460752, PMID 24549054, PMID 7772607, PMID 14702039, PMID 17974005